Pathway: Taurine and hypotaurine metabolism - Streptomyces sp. JL2001
KEGG pathway stjl00430
Organism: Streptomyces sp. JL2001 (Prokaryotes > Bacteria > Actinomycetota > Streptomyces)
Genes are placed on KEGG's reference pathway by orthology. The organism may not use every step.
Only part of this genome's gene assignments is listed here.
Class: Metabolism > Metabolism of other amino acids

[Reactions]
- Acetyl-CoA <=> Acetyl phosphate. Acetyl-CoA + Orthophosphate <=> CoA + Acetyl phosphate (R00230, EC 2.3.1.8). Catalysed by phosphate acetyltransferase: pta (ACE1OA_10745).
- L-Cysteate => Taurine. L-Cysteate <=> Taurine + CO2 (R01682, EC 4.1.1.15). Catalysed by glutamate decarboxylase: ACE1OA_34755.
- Taurine => 5-L-Glutamyl-taurine. (5-L-Glutamyl)-peptide + Taurine <=> Peptide + 5-L-Glutamyl-taurine (R01687, EC 2.3.2.2). Catalysed by gamma-glutamyltranspeptidase / glutathione hydrolase: ggt (ACE1OA_07210).
- 3-Sulfino-L-alanine => Hypotaurine. 3-Sulfino-L-alanine <=> Hypotaurine + CO2 (R02466, EC 4.1.1.15). Catalysed by glutamate decarboxylase: ACE1OA_34755.

[Modules complete in this genome]
- Phosphate acetyltransferase-acetate kinase pathway, acetyl-CoA => acetate (M00579)
